1234 (emmaatlls/git_repository_emma): Purine and Pyrimidine Biosynthesis
Organism: an organism or community that the file does not name
28 reactions and 35 genes.
The model file names no subsystems; reactions are grouped by the subsystem or pathway that their identifiers have in BiGG, VMH, KEGG or MetaCyc, so a group may be only a fragment of its pathway.

- L-Aspartate + GTP + IMP => N6-(1,2-Dicarboxyethyl)-AMP + GDP + 2 H+ + Phosphate in the cytosol. Adenylosuccinate synthase (EC 6.3.4.4), encoded by ECPGAH_02994.
- N6-(1,2-Dicarboxyethyl)-AMP <=> AMP + Fumarate in the cytosol. Adenylsuccinate lyase (EC 4.3.2.2), encoded by ECPGAH_04053.
- (S)-2-[5-Amino-1-(5-phospho-D-ribosyl)imidazole-4-carboxamido]succinate <=> 5-Amino-1-(5-Phospho-D-ribosyl)imidazole-4-carboxamide + Fumarate in the cytosol. Adenylosuccinate lyase (EC 4.3.2.2), encoded by ECPGAH_04053.
- 10-Formyltetrahydrofolate + 5-Amino-1-(5-Phospho-D-ribosyl)imidazole-4-carboxamide <=> 5-Formamido-1-(5-phospho-D-ribosyl)imidazole-4-carboxamide + 5,6,7,8-Tetrahydrofolate in the cytosol. Phosphoribosylaminoimidazolecarboxamide formyltransferase (EC 2.1.2.3), encoded by ECPGAH_01793.
- H2O + IMP <=> 5-Formamido-1-(5-phospho-D-ribosyl)imidazole-4-carboxamide in the cytosol. IMP cyclohydrolase (EC 2.1.2.3, 3.5.4.10), encoded by ECPGAH_01793.
- 10-Formyltetrahydrofolate + N1-(5-Phospho-D-ribosyl)glycinamide <=> N2-Formyl-N1-(5-phospho-D-ribosyl)glycinamide + H+ + 5,6,7,8-Tetrahydrofolate in the cytosol. Phosphoribosylglycinamide formyltransferase (EC 2.1.2.2), encoded by ECPGAH_00262 or ECPGAH_00263 or ECPGAH_03797.
- ATP + N2-Formyl-N1-(5-phospho-D-ribosyl)glycinamide + L-Glutamine + H2O => ADP + 2-(Formamido)-N1-(5-phospho-D-ribosyl)acetamidine + L-Glutamate + 2 H+ + Phosphate in the cytosol. Phosphoribosylformylglycinamidine synthase (EC 6.3.5.3), encoded by ECPGAH_04060 or ECPGAH_04063 or (ECPGAH_04058 and ECPGAH_04060 and ECPGAH_04063).
- ATP + 2-(Formamido)-N1-(5-phospho-D-ribosyl)acetamidine => ADP + 5-amino-1-(5-phospho-D-ribosyl)imidazole + H+ + Phosphate in the cytosol. Phosphoribosylaminoimidazole synthase (EC 6.3.3.1), encoded by ECPGAH_00262.
- 5-amino-1-(5-phospho-D-ribosyl)imidazole + ATP + Bicarbonate => 5-phosphoribosyl-5-carboxyaminoimidazole + ADP + H+ + Phosphate in the cytosol. Phosphoribosylaminoimidazole carboxylase (EC 6.3.4.18), encoded by ECPGAH_02791.
- 5-amino-1-(5-phospho-D-ribosyl)imidazole-4-carboxylate <=> 5-phosphoribosyl-5-carboxyaminoimidazole in the cytosol. Phosphoribosylaminoimidazole carboxylase (mutase rxn) (EC 5.4.99.18), encoded by ECPGAH_02792.
- (S)-Dihydroorotate + Fumarate => Orotate + Succinate in the cytosol. Fumarate dependent DHORD (EC 1.3.98.1), encoded by ECPGAH_05044.
- Orotidine 5'-phosphate + Diphosphate <=> Orotate + 5-Phospho-alpha-D-ribose 1-diphosphate in the cytosol. Orotate phosphoribosyltransferase (EC 2.4.2.10), encoded by ECPGAH_01174.
- L-Glutamine + H2O + 5-Phospho-alpha-D-ribose 1-diphosphate => L-Glutamate + Diphosphate + 5-Phospho-beta-D-ribosylamine in the cytosol. Glutamine phosphoribosyldiphosphate amidotransferase (EC 2.4.2.14), encoded by ECPGAH_00319.
- ATP + Glycine + 5-Phospho-beta-D-ribosylamine <=> ADP + N1-(5-Phospho-D-ribosyl)glycinamide + H+ + Phosphate in the cytosol. Phosphoribosylglycinamide synthase (EC 6.3.4.13), encoded by ECPGAH_00262 or ECPGAH_00807.
- ATP + Formate + N1-(5-Phospho-D-ribosyl)glycinamide => ADP + N2-Formyl-N1-(5-phospho-D-ribosyl)glycinamide + H+ + Phosphate in the cytosol. GAR transformylase-T (EC 2.1.2.-), encoded by ECPGAH_03797.
- L-Aspartate + Carbamoyl phosphate => N-Carbamoyl-L-aspartate + H+ + Phosphate in the cytosol. Aspartate carbamoyltransferase (EC 2.1.3.2), encoded by ECPGAH_00105.
- (S)-Dihydroorotate + H2O <=> N-Carbamoyl-L-aspartate + H+ in the cytosol. Dihydroorotase (EC 3.5.2.3), encoded by ECPGAH_00106 or ECPGAH_01177 or ECPGAH_02356.
- ATP + L-Glutamine + H2O + UTP => ADP + CTP + L-Glutamate + 2 H+ + Phosphate in the cytosol. CTP synthase (glutamine) (EC 6.3.4.2), encoded by ECPGAH_03942.
- (S)-Dihydroorotate + Ubiquinone-8 => Orotate + Ubiquinol-8 in the cytosol. Dihydoorotic acid dehydrogenase (quinone8), encoded by ECPGAH_05044.
- (S)-Dihydroorotate + Menaquinone 8 => Menaquinol 8 + Orotate in the cytosol. Dihydroorotic acid (menaquinone-8), encoded by ECPGAH_05044 or ECPGAH_05266 or (ECPGAH_05265 and ECPGAH_05266).
- (S)-Dihydroorotate + O2 => Hydrogen peroxide + Orotate in the cytosol. Dihydoorotic acid dehydrogenase  irreversible (EC 1.3.99.11), encoded by ECPGAH_03872 or ECPGAH_05044 or (ECPGAH_05265 and ECPGAH_05266).
- H2O + IMP + Nicotinamide adenine dinucleotide => H+ + Nicotinamide adenine dinucleotide - reduced + Xanthosine 5'-phosphate in the cytosol. IMP dehydrogenase (EC 1.1.1.205), encoded by ECPGAH_00946 or ECPGAH_02363 or ECPGAH_03862.
- ATP + Ammonium + Xanthosine 5'-phosphate => AMP + GMP + 2 H+ + Diphosphate in the cytosol. GMP synthase (EC 6.3.5.2), encoded by ECPGAH_01309.
- DATP + GMP <=> DADP + GDP in the cytosol. Guanylate kinase  GMPdATP (EC 2.7.4.8), encoded by ECPGAH_00302.
- ATP + L-Glutamine + H2O + Xanthosine 5'-phosphate => AMP + L-Glutamate + GMP + 2 H+ + Diphosphate in the cytosol. GMP synthase (EC 6.3.5.2), encoded by ECPGAH_01309.
- H+ + Orotidine 5'-phosphate => CO2 + UMP in the cytosol. Orotidine-5'-phosphate decarboxylase (EC 4.1.1.23), encoded by ECPGAH_01292.
- 5-amino-1-(5-phospho-D-ribosyl)imidazole-4-carboxylate + L-Aspartate + ATP => (S)-2-[5-Amino-1-(5-phospho-D-ribosyl)imidazole-4-carboxamido]succinate + ADP + H+ + Phosphate in the cytosol. Phosphoribosylaminoimidazolesuccinocarboxamide synthase (EC 6.3.2.6), encoded by ECPGAH_01891 or ECPGAH_04057.
- Alpha-D-Ribose 5-phosphate + Uracil <=> H2O + Pseudouridine 5 phosphate in the cytosol. YUMP synthetase, encoded by ECPGAH_01613 or ECPGAH_02457 or (ECPGAH_00860 and ECPGAH_03003).

Genes: ECPGAH_04053, ECPGAH_02994, ECPGAH_01793, ECPGAH_02791, ECPGAH_02792, ECPGAH_00105, ECPGAH_03942, ECPGAH_05044, ECPGAH_05266, ECPGAH_05265, ECPGAH_03872, ECPGAH_00106, ECPGAH_01177, ECPGAH_02356, ECPGAH_00262, ECPGAH_00263, ECPGAH_03797, ECPGAH_00302, ECPGAH_00319, ECPGAH_01309, ECPGAH_00946, ECPGAH_02363, ECPGAH_03862, ECPGAH_01292, ECPGAH_01174, ECPGAH_00807, ECPGAH_01891, ECPGAH_04057, ECPGAH_04060, ECPGAH_04063, ECPGAH_04058, ECPGAH_01613, ECPGAH_02457, ECPGAH_00860, ECPGAH_03003